2702.107 (emmamglass/Gardnerella_Pangenome): Primary bile acid biosynthesis
Organism: Gardnerella vaginalis
4 reactions and 1 gene.
The model file names no subsystems; reactions are grouped by the subsystem or pathway that their identifiers have in BiGG, VMH, KEGG or MetaCyc, so a group may be only a fragment of its pathway.
Identifiers like metg:HT051_02635 are KEGG genes, often of other species, which seem to stand in for this genome's matching genes.

1. Glycochenodeoxycholate amidohydrolase, EC 3.5.1.24
   Glycochenodeoxycholate + H2O ⇌ Chenodiol + Glycine  (cytosol)
   Genes: metg:HT051_02635

2. Glycocholate amidohydrolase, EC 3.5.1.24
   Glycocholate + H2O ⇌ Cholate + Glycine  (cytosol)
   Genes: metg:HT051_02635

3. Taurocholate amidohydrolase, EC 3.5.1.24
   Taurocholate + H2O ⇌ Taurine + Cholate  (cytosol)
   Genes: metg:HT051_02635

4. chenodeoxycholoyltaurine amidohydrolase, EC 3.5.1.24, 3.5.1.74
   Taurochenodeoxycholate + H2O ⇌ Taurine + Chenodiol  (cytosol)
   Genes: metg:HT051_02635